One subsystem of SRR9219960.asm1 (Gibbons-Lab/2021_microbiome_course_data), a genome-scale metabolic model of an organism or community that the file does not name: 3 reactions and 2 genes.
The model file names no subsystems; reactions are grouped by the subsystem or pathway that their identifiers have in BiGG, VMH, KEGG or MetaCyc, so a group may be only a fragment of its pathway.

1. Myo Inositol 1 phosphate synthase, EC 5.5.1.4
   D-Glucose 6-phosphate → 1D-myo-Inositol 1-phosphate  (cytosol)
   Genes: k141_7_8

2. 1D-myo-inositol-3-phosphate lyase (isomerizing), EC 5.5.1.4
   D-Glucose 6-phosphate ⇌ 1D-myo-Inositol 3-phosphate  (cytosol)

3. 1D-myo-Inositol 3-phosphate phosphohydrolase, EC 3.1.3.25
   H2O + 1D-myo-Inositol 3-phosphate → Myo-Inositol + Phosphate  (cytosol)
   Genes: k141_178_50

Subsystem: Inositol phosphate metabolism